One subsystem of Path2Models BMID000000140367, a genome-scale metabolic model of Cellulomonas fimi (strain ATCC 484 / DSM 20113 / JCM 1341 / NBRC 15513 / NCIMB 8980 / NCTC 7547): 1 reaction and 1 gene.
The model assigns no subsystems; reactions are grouped by the KEGG pathway of their KEGG reaction, so a group may be only a fragment of its pathway. Arrows are two-way because the pipeline did not curate directions.

- H2O + choloyl-CoA <=> H(+) + CoA + cholate in the intracellular. choloyl-CoA hydrolase (EC 3.1.2.27), encoded by MetaCyc_GJFK_1406_MONOMER.

Subsystem: Primary bile acid biosynthesis